Organism: Saccharomyces cerevisiae
Category: Metabolic

## Steps
1. Hydrogen Ion + Glycerone phosphate + NADPH => NADP + Glycerol 3-phosphate
2. (2E)-Hexadecenoyl-CoA + Glycerol 3-phosphate => Coenzyme A + 1-palmitoylglycerol 3-phosphate; catalyst: Glycerol-3-phosphate O-acyltransferase (GPT2, SCT1)
3. Palmityl-CoA + 1-palmitoylglycerol 3-phosphate => Coenzyme A + PA(14:0/15:0); catalyst: oleoyl-CoA: lysophosphatidate acyltransferase (LOA1, ALE1, TGL4, SLC1, TGL5)
4. Transport: PA(14:0/15:0) [Mitochondrial Outer Membrane] => PA(14:0/15:0) [Inner Membrane]; transporter: Ups1/Mdm35p heterodimer (UPS1, MDM35)
5. Transport: PA(14:0/15:0) [Endoplasmic Reticulum] => PA(14:0/15:0) [Mitochondrial Outer Membrane]; transporter: ERMES COMPLEX (MMM1, MDM12, MDM10, MDM34)
6. Cytidine triphosphate + PA(14:0/15:0) + Hydrogen Ion => CDP-DG(14:0/15:0) + Pyrophosphate; catalyst: Phosphatidate cytidylyltransferase (CDS1, TAM41); EC 2.7.7.41
7. CDP-DG(14:0/15:0) + Glycerol 3-phosphate => Cytidine monophosphate + Hydrogen Ion + PGP(14:0/15:0); catalyst: CDP-diacylglycerol--glycerol-3-phosphate 3-phosphatidyltransferase (PGS1); EC 2.7.8.5
8. Water + PGP(14:0/15:0) => PG(14:0/15:0) + Phosphate; catalyst: Phosphatidylglycerophosphatase GEP4, mitochondrial (GEP4); EC 3.1.3.27
9. PG(14:0/15:0) + CDP-DG(15:1(11Z)/20:1(11Z)) => Cytidine monophosphate + CL(14:0/15:0/15:1(11Z)/20:1(11Z)) + Hydrogen Ion; catalyst: Cardiolipin synthase (CMP-forming) (CRD1); EC 2.7.8.41
10. CL(14:0/15:0/15:1(11Z)/20:1(11Z)) => CL(14:0/15:0/15:1(11Z)/20:1(11Z)) (the change is not specified)
11. CL(14:0/15:0/15:1(11Z)/20:1(11Z)) => 1-MLCL(0:0/16:0/16:0/16:0); catalyst: lipase Cldp1 (CENPK1137D_3078)
12. 1-MLCL(0:0/16:0/16:0/16:0) => 2-MLCL(16:0/16:0/16:0/0:0)
13. 2-MLCL(16:0/16:0/16:0/0:0) => 2-MLCL(16:0/16:0/16:0/0:0) (the change is not specified)
14. 2-MLCL(16:0/16:0/16:0/0:0) => CL(14:0/15:0/15:1(11Z)/20:1(11Z)); catalyst: transacylase Taz1p (CENPK1137D_1833)

## Proteins
Glycerol-3-phosphate O-acyltransferase 2 (GPT2, P36148); Glycerol-3-phosphate O-acyltransferase 1 (SCT1, P32784); acyl-CoA:lyso-phospholipid acyltransferase (ALE1, Q08548); Probable 1-acyl-sn-glycerol-3-phosphate acyltransferase (SLC1, P33333); Lipase 4 (TGL4, P36165); Lysophosphatidic acid:oleoyl-CoA acyltransferase 1 (LOA1, Q06508); Lipase 5 (TGL5, Q12043); CDP-diacylglycerol--glycerol-3-phosphate 3-phosphatidyltransferase (PGS1, P25578); Phosphatidate cytidylyltransferase, mitochondrial (TAM41, P53230); Phosphatidylglycerophosphatase GEP4, mitochondrial (GEP4, P38812); Protein UPS1, mitochondrial (UPS1, Q05776); Mitochondrial distribution and morphology protein 34 (MDM34, P53083); Phosphatidate cytidylyltransferase (CDS1, P38221); Mitochondrial distribution and morphology protein 35 (MDM35, O60200); Maintenance of mitochondrial morphology protein 1 (MMM1, P41800); Mitochondrial distribution and morphology protein 10 (MDM10, P18409); Mitochondrial distribution and morphology protein 12 (MDM12, Q92328); Cardiolipin synthase (CMP-forming) (CRD1, Q07560); lipase Cldp1 (CENPK1137D_3078, N1P9W4); transacylase Taz1p (CENPK1137D_1833, N1NWI7)

## Metabolites
(2E)-Hexadecenoyl-CoA; 1-MLCL(0:0/16:0/16:0/16:0); 1-palmitoylglycerol 3-phosphate; 2-MLCL(16:0/16:0/16:0/0:0); CDP-DG(14:0/15:0); CDP-DG(15:1(11Z)/20:1(11Z)); CL(14:0/15:0/15:1(11Z)/20:1(11Z)); Coenzyme A; Cytidine monophosphate; Cytidine triphosphate; Glycerol 3-phosphate; Glycerone phosphate; Hydrogen Ion; NADP; NADPH; PA(14:0/15:0); PG(14:0/15:0); PGP(14:0/15:0); Palmityl-CoA; Phosphate; Pyrophosphate; Water

## Summary
The biosynthesis of cardiolipin (CL) begins in the endoplasmic reticulum. Glycerone phosphate interacts with an NADPH resulting in the release of NADP and glycerol 3-phosphate. Glycerol 3-phosphate reacts with glycerol-3-phosphate O-acyltransferase resulting in the release of 1-acyl-sn-glycerol 3-phosphate (lysophosphatidic acid or LysoPA). The resulting compound reacts with an acyl-CoA via lysophosphatidate acyltransferase, resulting in the release of a phosphatidic acid (PA or 1,2-diacyl-sn-glycerol 3-phosphate). Phosphatidic acid is transported to the mitochondrial outer membrane. Once in, it gets transported into the mitochondrial inner membrane. The phosphatidic acid reacts with cytidine triphosphate through a phosphatidate cytidyltransferase resulting in the release of a CDP-diacylglycerol (CDP-DG). The resulting compound reacts with a glycerol 3-phosphate through a CDP-diacylglycerol-glycerol-3-phosphate 3-phosphatidyltransferase resulting in the release of cytidine monophosphate and phosphatidylglycerophosphate (PGP). PGP reacts with phosphatidylglycerophosphatase GEP4 resulting in the release of phosphatidylglycerol (PG). PG reacts with a CDP-DG through a cardiolipin synthase resulting in the release of CL and cytidine monophosphate. Cardiolipin remodelling begins with the removal of an acyl chain to form 1-monolysocardiolipin (1-MLCL) via the lipase Cld1p. This is followed by the enzyme Taz1p transferring an acyl chain from a phospholipid (e.g. phosphatidylcholine) to reform cardiolipin.

Pathway: Cardiolipin Biosynthesis CL(14:0/15:0/15:1(11Z)/20:1(11Z)) (SMP0007843, PW008701)